Xenobiotic tolerance in an organism or community that the file does not name
Subsystem of SRR9275333.asm1 (Gibbons-Lab/2021_microbiome_course_data), a genome-scale metabolic model of an organism or community that the file does not name. It holds 10 reactions and 1 gene.
The model file names no subsystems; reactions are grouped by the subsystem or pathway that their identifiers have in BiGG, VMH, KEGG or MetaCyc, so a group may be only a fragment of its pathway.

1. TNT nitroreductase 4 Hydroxylamino 2 6 dinitrotoluene (TNTR1)
   H+ + 2 NADPH + 2 4 6 Trinitrotoluene → 4 Hydroxylamino 2 6 dinitrotoluene + H2O + 2 NADP+  (cytosol)
   Genes: k141_56_34

2. 2 4 6 dinitrotoluene meisenheimer dihydrideTNT derived hydroxylamines condensation (TNTHAC1)
   4 Hydroxylamino 2 6 dinitrotoluene + 2 4 6 trinitrotoluene Meisenheimer dihydride complex → N N bis 3 5 dinitrotolyl amine + H2O + Nitrite  (cytosol)
   Genes: none (spontaneous)

3. N N bis 3 5 dinitrotolyl  amine extrusion pump (DNTAep)
   N N bis 3 5 dinitrotolyl amine [cytosol] + H+ [periplasm] → N N bis 3 5 dinitrotolyl amine [extracellular space] + H+ [cytosol]

4. TNT nitroreductase 4 Hydroxylamino 2 6 dinitrotoluene (TNTR1x)
   H+ + 2 NADH + 2 4 6 Trinitrotoluene → 4 Hydroxylamino 2 6 dinitrotoluene + H2O + 2 NAD+  (cytosol)
   Genes: k141_56_34

5. TNT nitroreductase 2 Hydroxylamino 4 6 dinitrotoluene (TNTR2)
   H+ + 2 NADPH + 2 4 6 Trinitrotoluene → 2 Hydroxylamino 4 6 dinitrotoluene + H2O + 2 NADP+  (cytosol)
   Genes: k141_56_34

6. 2 4 6 dinitrotoluene meisenheimer dihydrideTNT derived hydroxylamines condensation (TNTHAC2)
   2 Hydroxylamino 4 6 dinitrotoluene + 2 4 6 trinitrotoluene Meisenheimer dihydride complex → N 2 methyl 3 5 dinitrophenyl 4 methyl 3 5 dinitroaniline + H2O + Nitrite  (cytosol)
   Genes: none (spontaneous)

7. N  2 methyl 3 5 dinitrophenyl  4 methyl 3 5 dinitroaniline extrusion pump (MDNTHAep)
   N 2 methyl 3 5 dinitrophenyl 4 methyl 3 5 dinitroaniline [cytosol] + H+ [periplasm] → N 2 methyl 3 5 dinitrophenyl 4 methyl 3 5 dinitroaniline [extracellular space] + H+ [cytosol]

8. TNT nitroreductase 2 Hydroxylamino 4 6 dinitrotoluene (TNTR2x)
   H+ + 2 NADH + 2 4 6 Trinitrotoluene → 2 Hydroxylamino 4 6 dinitrotoluene + H2O + 2 NAD+  (cytosol)
   Genes: k141_56_34

9. TNT nitroreductase Meisenheimer monohydride complex forming (TNTR3)
   H+ + NADPH + 2 2 4 6 Trinitrotoluene → NADP+ + 2 2 4 6 Trinitrotoluene Meisenheimer monohydride complex  (cytosol)

10. TNT nitroreductase Meisenheimer dihydride complex forming (TNTR4)
   H+ + NADPH + 2 2 4 6 Trinitrotoluene Meisenheimer monohydride complex → NADP+ + 2 2 4 6 trinitrotoluene Meisenheimer dihydride complex  (cytosol)